Pantothenate and CoA biosynthesis - Mycoplasmoides genitalium M2321
KEGG pathway mgc00770
Organism: Mycoplasmoides genitalium M2321 (Prokaryotes > Bacteria > Mycoplasmatota > Mycoplasmoides)
Genes are placed on KEGG's reference pathway by orthology. The organism may not use every step.
Only part of this genome's gene assignments is listed here.
Class: Metabolism > Metabolism of cofactors and vitamins

Reactions
* Dephospho-CoA => CoA. ATP + Dephospho-CoA <=> ADP + CoA (R00130, EC 2.7.1.24). Catalysed by dephospho-CoA kinase: CM9_01575.
* CoA + Apo-[acyl-carrier protein] => Acyl-carrier protein + Adenosine 3',5'-bisphosphate. CoA + Apo-[acyl-carrier protein] <=> Adenosine 3',5'-bisphosphate + Acyl-carrier protein (R01625, EC 2.7.8.7). Catalysed by holo-[acyl-carrier protein] synthase: acpS (CM9_01245).
